One subsystem of SRR9221964.asm1 (Gibbons-Lab/2021_microbiome_course_data), a genome-scale metabolic model of an organism or community that the file does not name: 12 reactions and 17 genes.
The model file names no subsystems; reactions are grouped by the subsystem or pathway that their identifiers have in BiGG, VMH, KEGG or MetaCyc, so a group may be only a fragment of its pathway.

reaction | equation | compartment | EC | gene rule | PMID
L-arginine transport via ABC system | L-Arginine [extracellular space] + ATP [cytosol] + H2O [cytosol] => ADP [cytosol] + L-Arginine [cytosol] + H+ [cytosol] + Phosphate [cytosol] | several | 3.6.3.21 | k141_1207_2 or k141_1528_2 or k141_1803_180 or k141_246_7 or k141_722_9 or (k141_246_7 and k141_577_1 and k141_722_9) or (k141_246_7 and k141_722_8 and k141_722_9) | -
L-asparagine transport via ABC system | L-Asparagine [extracellular space] + ATP [cytosol] + H2O [cytosol] => ADP [cytosol] + L-Asparagine [cytosol] + H+ [cytosol] + Phosphate [cytosol] | several | - | k141_1207_2 or k141_1528_2 or k141_1803_180 or k141_246_7 or k141_722_9 | -
Glycine transport via ABC system | ATP [cytosol] + Glycine [extracellular space] + H2O [cytosol] => ADP [cytosol] + Glycine [cytosol] + H+ [cytosol] + Phosphate [cytosol] | several | - | k141_1207_2 or k141_1528_2 or k141_1803_180 or k141_246_7 or k141_722_9 | -
L-lysine transport via ABC system | ATP [cytosol] + H2O [cytosol] + L-Lysine [extracellular space] => ADP [cytosol] + H+ [cytosol] + L-Lysine [cytosol] + Phosphate [cytosol] | several | 3.6.3.21 | k141_1207_2 or k141_1528_2 or k141_1545_20 or k141_1803_180 or k141_246_7 or k141_722_9 | -
NAabc | ATP [cytosol] + H2O [cytosol] + Sodium [extracellular space] => ADP [cytosol] + H+ [cytosol] + Sodium [cytosol] + Phosphate [cytosol] | several | - | k141_698_159 | -
NO3abc | ATP [cytosol] + H2O [cytosol] + Nitrate [extracellular space] => ADP [cytosol] + H+ [cytosol] + Nitrate [cytosol] + Phosphate [cytosol] | several | - | k141_1105_133 or k141_141_2 or k141_542_10 or (k141_1105_133 and k141_1105_134 and k141_1285_5) | -
PHEabc | ATP [cytosol] + H2O [cytosol] + L-Phenylalanine [extracellular space] => ADP [cytosol] + H+ [cytosol] + L-Phenylalanine [cytosol] + Phosphate [cytosol] | several | - | k141_1207_2 or k141_1528_2 or k141_1803_180 or k141_246_7 or k141_722_9 | -
Raffinose transport via ABC system (import) | ATP [cytosol] + H2O [cytosol] + Raffinose [extracellular space] => ADP [cytosol] + H+ [cytosol] + Phosphate [cytosol] + Raffinose [cytosol] | several | - | k141_1383_1 and k141_1383_2 | -
L-serine transport via ABC system | ATP [cytosol] + H2O [cytosol] + L-Serine [extracellular space] => ADP [cytosol] + H+ [cytosol] + Phosphate [cytosol] + L-Serine [cytosol] | several | - | k141_1207_2 or k141_1528_2 or k141_1803_180 or k141_246_7 or k141_722_9 | -
L-threonine transport via ABC system | ATP [cytosol] + H2O [cytosol] + L-Threonine [extracellular space] => ADP [cytosol] + H+ [cytosol] + Phosphate [cytosol] + L-Threonine [cytosol] | several | - | k141_1207_2 or k141_1528_2 or k141_1803_180 or k141_246_7 or k141_722_9 or (k141_459_2 and k141_698_159) | -
TRPabc | ATP [cytosol] + H2O [cytosol] + L-Tryptophan [extracellular space] => ADP [cytosol] + H+ [cytosol] + Phosphate [cytosol] + L-Tryptophan [cytosol] | several | - | k141_1207_2 or k141_1528_2 or k141_1803_180 or k141_246_7 or k141_722_9 | -
TYRabc | ATP [cytosol] + H2O [cytosol] + L-Tyrosine [extracellular space] => ADP [cytosol] + H+ [cytosol] + Phosphate [cytosol] + L-Tyrosine [cytosol] | several | - | k141_1207_2 or k141_1528_2 or k141_1803_180 or k141_246_7 or k141_722_9 | -

Genes: k141_1207_2, k141_1528_2, k141_1803_180, k141_246_7, k141_722_9, k141_577_1, k141_722_8, k141_1545_20, k141_698_159, k141_1105_133, k141_141_2, k141_542_10, k141_1105_134, k141_1285_5, k141_1383_1, k141_1383_2, k141_459_2

Subsystem: ATP-driven transport